One subsystem of Path2Models BMID000000140312, a genome-scale metabolic model of Brachyspira hyodysenteriae (strain ATCC 49526 / WA1): 80 reactions and 89 genes.
The model assigns no subsystems; reactions are grouped by the KEGG pathway of their KEGG reaction, so a group may be only a fragment of its pathway. Arrows are two-way because the pipeline did not curate directions.

1. ATP:pyruvate 2-O-phosphotransferase, EC 2.7.1.40
   pyruvate + ATP <=> H(+) + ADP + phosphoenolpyruvate  (intracellular)
   Genes: BHWA1_00011 or MetaCyc_GJI7_11_MONOMER

2. GTP:pyruvate 2-O-phosphotransferase, EC 2.7.1.40
   H(+) + pyruvate + GTP <=> H(+) + GDP(2-) + phosphoenolpyruvate  (intracellular)
   Genes: BHWA1_00011

3. 2'-Deoxyguanosine 5'-diphosphate:oxidized-thioredoxin 2'-oxidoreductase, EC 1.17.4.1
   thioredoxin + GDP(2-) <=> thioredoxin disulfide + H2O + dGDP  (intracellular)
   Genes: BHWA1_00403 or BHWA1_00404 or MetaCyc_GJI7_402_MONOMER or MetaCyc_GJI7_403_MONOMER

4. ATP:dGMP phosphotransferase, EC 2.7.4.12, 2.7.4.8
   dGDP + ADP <=> ATP + dGMP(2-)  (intracellular)
   Genes: BHWA1_00673

5. 2'-Deoxyguanosine 5'-monophosphate phosphohydrolase, EC 3.1.3.2, 3.1.3.31, 3.1.3.5, 3.1.3.6, 3.6.1.11
   H2O + dGMP(2-) <=> 2'-deoxyguanosine + phosphate  (intracellular)
   Genes: BHWA1_01019 or BHWA1_02618

6. Deoxyguanosine:orthophosphate ribosyltransferase, EC 2.4.2.1, 2.4.2.4
   guanine + 2-deoxy-alpha-D-ribose 1-phosphate(2-) <=> 2'-deoxyguanosine + phosphate  (intracellular)
   Genes: BHWA1_00579

7. dGTP triphosphohydrolase, EC 3.1.5.1
   H2O + dGTP(3-) <=> H(+) + triphosphate(4-) + 2'-deoxyguanosine  (intracellular)
   Genes: BHWA1_01146 or MetaCyc_GJI7_1140_MONOMER

8. ATP:deoxyguanosine 5'-phosphotransferase, EC 2.7.1.113, 2.7.1.74
   H(+) + dGMP(2-) + ADP <=> ATP + 2'-deoxyguanosine  (intracellular)
   Genes: BHWA1_01019 or BHWA1_02618

9. 2'-Deoxyguanosine 5'-triphosphate diphosphohydrolase, EC 3.5.4.25, 3.6.1.-, 3.6.1.19, 3.6.1.23, 3.6.1.55, 3.6.1.56
   H2O + dGTP(3-) <=> H(+) + diphosphate(3-) + dGMP(2-)  (intracellular)
   Genes: BHWA1_02392

10. 5-phosphoribosylamine:diphosphate phospho-alpha-D-ribosyltransferase (glutamate-amidating), EC 2.4.2.14
   H2O + L-glutamine zwitterion + 5-phosphoribosyl diphosphate <=> diphosphate(3-) + 5-phosphonato-D-ribosylaminium(1-) + L-glutamate  (intracellular)
   Genes: BHWA1_01148 or MetaCyc_GJI7_1142_MONOMER

11. Xanthosine-5'-phosphate:L-glutamine amido-ligase (AMP-forming), EC 6.3.4.1, 6.3.5.2
   H2O + 5'-xanthylate(2-) + ATP + L-glutamine zwitterion <=> 2 H(+) + diphosphate(3-) + GMP(3-) + AMP + L-glutamate  (intracellular)
   Genes: BHWA1_02581 or MetaCyc_GJI7_1100_MONOMER or MetaCyc_GJI7_2566_MONOMER

12. 5'-Phosphoribosylformylglycinamide:L-glutamine amido-ligase (ADP-forming), EC 6.3.5.3
   H2O + ATP + L-glutamine zwitterion + N(2)-formyl-N(1)-(5-phospho-D-ribosyl)glycinamide(2-) <=> H(+) + 2-(Formamido)-N1-(5-prime-phosphoribosyl)acetamidine + ADP + L-glutamate + phosphate  (intracellular)
   Genes: BHWA1_02433 or MetaCyc_GJI7_2419_MONOMER

13. 2-(Formamido)-N1-(5-phosphoribosyl)acetamidine cyclo-ligase (ADP-forming), EC 6.3.3.1
   H(+) + ATP + 2-(Formamido)-N1-(5-prime-phosphoribosyl)acetamidine <=> H(+) + 5-amino-1-(5-phosphonato-D-ribosyl)imidazol-3-ium + ADP + phosphate  (intracellular)
   Genes: BHWA1_01445 or MetaCyc_GJI7_1437_MONOMER

14. 5-amino-1-(5-phospho-D-ribosyl)imidazole:carbon-dioxide ligase (ADP-forming), EC 6.3.4.18
   2 H(+) + 5-carboxylatoamino-1-(5-O-phosphonato-D-ribosyl)imidazole(3-) + ADP + phosphate <=> ATP + 5-amino-1-(5-phosphonato-D-ribosyl)imidazol-3-ium + bicarbonate  (intracellular)

15. 1-(5-phospho-D-ribosyl)-5-amino-4-imidazolecarboxylate carboxy-lyase, EC 4.1.1.21
   2 H(+) + 5-amino-1-(5-phosphonato-D-ribosyl)imidazole-4-carboxylate <=> CO(2) + 5-amino-1-(5-phosphonato-D-ribosyl)imidazol-3-ium  (intracellular)
   Genes: MetaCyc_GJI7_1145_MONOMER

16. ATP:carbamate phosphotransferase, EC 2.7.2.2
   2 H(+) + carbamoyl phosphate(2-) + ADP <=> CO(2) + NH4(+) + ATP  (intracellular)
   Genes: BHWA1_00063 or MetaCyc_GJI7_63_MONOMER

17. Adenine aminohydrolase, EC 3.5.4.2
   H(+) + adenine + H2O <=> NH4(+) + hypoxanthine  (intracellular)
   Genes: BHWA1_01698 or MetaCyc_GJI7_1689_MONOMER

18. Deoxyinosine:orthophosphate ribosyltransferase, EC 2.4.2.1, 2.4.2.4
   hypoxanthine + 2-deoxy-alpha-D-ribose 1-phosphate(2-) <=> phosphate + 2'-deoxyinosine  (intracellular)
   Genes: BHWA1_00579

19. Deoxyadenosine aminohydrolase, EC 3.5.4.17, 3.5.4.4
   H(+) + H2O + 2'-deoxyadenosine <=> NH4(+) + 2'-deoxyinosine  (intracellular)

20. Xanthosine-5'-phosphate:ammonia ligase (AMP-forming), EC 6.3.4.1, 6.3.5.2
   2 H(+) + diphosphate(3-) + GMP(3-) + AMP <=> NH4(+) + 5'-xanthylate(2-) + ATP  (intracellular)
   Genes: BHWA1_02581 or MetaCyc_GJI7_2566_MONOMER

21. Adenosine aminohydrolase, EC 3.5.4.4
   H(+) + H2O + adenosine <=> NH4(+) + inosine  (intracellular)

22. Inosine 5'-monophosphate phosphohydrolase, EC 3.1.3.1, 3.1.3.31, 3.1.3.5
   inosine + phosphate <=> IMP(2-) + H2O  (intracellular)
   Genes: BHWA1_01019 or BHWA1_02618 or MetaCyc_GJI7_605_MONOMER or MetaCyc_GJI7_1014_MONOMER or MetaCyc_GJI7_2362_MONOMER or MetaCyc_GJI7_2603_MONOMER

23. IMP:L-aspartate ligase (GDP-forming), EC 6.3.4.4
   H(+) + IMP(2-) + L-aspartate(1-) + GTP <=> 2 H(+) + GDP(2-) + N(6)-(1,2-dicarboxylatoethyl)-AMP(4-) + phosphate  (intracellular)
   Genes: BHWA1_01817 or MetaCyc_GJI7_1805_MONOMER

24. N6-(1,2-dicarboxyethyl)AMP AMP-lyase (fumarate-forming), EC 4.3.2.2
   AMP + fumarate(2-) <=> N(6)-(1,2-dicarboxylatoethyl)-AMP(4-)  (intracellular)
   Genes: BHWA1_00426 or MetaCyc_GJI7_425_MONOMER

25. ATP:GMP phosphotransferase, EC 2.7.4.8
   H(+) + GMP(3-) + ATP <=> GDP(2-) + ADP  (intracellular)
   Genes: BHWA1_00673 or MetaCyc_GJI7_671_MONOMER

26. polyribonucleotide:phosphate guanylyltransferase, EC 2.7.7.8
   A 3'-phosphopolynucleotide + phosphate <=> GDP(2-) + A 3'-phosphopolynucleotide  (intracellular)
   Genes: BHWA1_01095

27. polyribonucleotide:phosphate adenylyltransferase, EC 2.7.7.8
   A 3'-phosphopolynucleotide + phosphate <=> A 3'-phosphopolynucleotide + ADP  (intracellular)
   Genes: BHWA1_01095

28. ATP:polynucleotide adenylyltransferase, EC 2.7.7.19, 2.7.7.48, 2.7.7.6
   ATP + A 3'-phosphopolynucleotide <=> diphosphate(3-) + A 3'-phosphopolynucleotide  (intracellular)
   Genes: BHWA1_02148 or BHWA1_02325 or BHWA1_02326

29. GTP:RNA guanylyltransferase (DNA-directed), EC 2.7.7.48, 2.7.7.6
   A 3'-phosphopolynucleotide + GTP <=> diphosphate(3-) + A 3'-phosphopolynucleotide  (intracellular)
   Genes: BHWA1_02148 or BHWA1_02325 or BHWA1_02326

30. ATP diphosphate-lyase (cyclizing; 3',5'-cyclic-AMP-forming), EC 4.6.1.1
   ATP <=> diphosphate(3-) + 3',5'-cyclic AMP(1-)  (intracellular)
   Genes: BHWA1_01340 or MetaCyc_GJI7_1335_MONOMER

31. Deoxyadenosine 5'-triphosphate:DNA deoxynucleotidyltransferase (DNA-directed), EC 2.7.7.7
   diphosphate(3-) + DNA <=> dATP + DNA  (intracellular)
   Genes: BHWA1_00584 or BHWA1_01258 or BHWA1_01921 or BHWA1_02296 or BHWA1_02587

32. dATP:pyruvate 2-O-phosphotransferase, EC 2.7.1.40
   pyruvate + dATP <=> H(+) + dADP + phosphoenolpyruvate  (intracellular)
   Genes: BHWA1_00011

33. 2'-Deoxyadenosine 5'-diphosphate:oxidized-thioredoxin 2'-oxidoreductase, EC 1.17.4.1
   thioredoxin + ADP <=> thioredoxin disulfide + H2O + dADP  (intracellular)
   Genes: BHWA1_00403 or BHWA1_00404 or MetaCyc_GJI7_403_MONOMER

34. ATP:dAMP phosphotransferase, EC 2.7.4.11, 2.7.4.3
   dADP + ADP <=> ATP + dAMP  (intracellular)
   Genes: BHWA1_00949

35. 2'-Deoxyadenosine 5'-monophosphate phosphohydrolase, EC 3.1.3.5
   H2O + dAMP <=> 2'-deoxyadenosine + phosphate  (intracellular)
   Genes: BHWA1_01019 or BHWA1_02618

36. Deoxyadenosine:orthophosphate ribosyltransferase, EC 2.4.2.1, 2.4.2.4
   adenine + 2-deoxy-alpha-D-ribose 1-phosphate(2-) <=> 2'-deoxyadenosine + phosphate  (intracellular)
   Genes: BHWA1_00579 or MetaCyc_GJI7_578_MONOMER

37. ATP:deoxyadenosine 5'-phosphotransferase, EC 2.7.1.74, 2.7.1.76
   H(+) + dAMP + ADP <=> ATP + 2'-deoxyadenosine  (intracellular)
   Genes: BHWA1_01019 or BHWA1_02618

38. ATP:dADP phosphotransferase, EC 2.7.4.6
   ATP + dADP <=> dATP + ADP  (intracellular)
   Genes: BHWA1_00011

39. dGTP:pyruvate 2-O-phosphotransferase, EC 2.7.1.40
   pyruvate + dGTP(3-) <=> H(+) + dGDP + phosphoenolpyruvate  (intracellular)
   Genes: BHWA1_00011

40. ATP:dGDP phosphotransferase, EC 2.7.4.6
   H(+) + ATP + dGDP <=> dGTP(3-) + ADP  (intracellular)
   Genes: BHWA1_00011

41. Deoxyguanosine 5'-triphosphate:DNA deoxynucleotidyltransferase (DNA-directed), EC 2.7.7.7
   diphosphate(3-) + DNA <=> dGTP(3-) + DNA  (intracellular)
   Genes: BHWA1_00584 or BHWA1_01258 or BHWA1_01921 or BHWA1_02296 or BHWA1_02587

42. AMP:diphosphate phospho-D-ribosyltransferase, EC 2.4.2.7, 2.4.2.8
   adenine + 5-phosphoribosyl diphosphate <=> diphosphate(3-) + AMP  (intracellular)
   Genes: BHWA1_02056 or MetaCyc_GJI7_2043_MONOMER

43. IMP:diphosphate phospho-D-ribosyltransferase, EC 2.4.2.8
   hypoxanthine + 5-phosphoribosyl diphosphate <=> diphosphate(3-) + IMP(2-)  (intracellular)
   Genes: BHWA1_01908 or MetaCyc_GJI7_1896_MONOMER

44. IMP:NAD+ oxidoreductase, EC 1.1.1.205
   H(+) + NADH(2-) + 5'-xanthylate(2-) <=> IMP(2-) + H2O + NAD(+)  (intracellular)
   Genes: BHWA1_02208 or MetaCyc_GJI7_2195_MONOMER

45. Inosine 5'-triphosphate pyrophosphohydrolase, EC 3.6.1.-, 3.6.1.19, 3.6.1.8
   H2O + ITP(3-) <=> H(+) + diphosphate(3-) + IMP(2-)  (intracellular)
   Genes: BHWA1_02392 or MetaCyc_GJI7_2378_MONOMER

46. IMP 1,2-hydrolase (decyclizing), EC 2.1.2.3, 3.5.4.10
   IMP(2-) + H2O <=> 5-formamido-1-(5-phospho-D-ribosyl)imidazole-4-carboxamide(2-)  (intracellular)
   Genes: BHWA1_02509 or MetaCyc_GJI7_2494_MONOMER

47. 10-Formyltetrahydrofolate:5'-phosphoribosyl-5-amino-4-imidazolecarboxamide formyltransferase, EC 2.1.2.3
   10-formyltetrahydrofolate(2-) + 5-amino-1-(5-phospho-D-ribosyl)imidazole-4-carboxamide(2-) <=> 5-formamido-1-(5-phospho-D-ribosyl)imidazole-4-carboxamide(2-) + (6S)-5,6,7,8-tetrahydrofolate  (intracellular)
   Genes: BHWA1_02509 or BHWA1_01444 or BHWA1_02387 or MetaCyc_GJI7_2494_MONOMER

48. 5-formaminoimidazole-4-carboxamide-1-beta-D-ribofuranosyl 5'-monophosphate synthetase, EC 6.3.4.-
   ATP + 5-amino-1-(5-phospho-D-ribosyl)imidazole-4-carboxamide(2-) + formate <=> 5-formamido-1-(5-phospho-D-ribosyl)imidazole-4-carboxamide(2-) + ADP + phosphate  (intracellular)
   Genes: BHWA1_02509

49. 10-Formyltetrahydrofolate:5'-phosphoribosylglycinamide formyltransferase, EC 2.1.2.2
   H(+) + N(2)-formyl-N(1)-(5-phospho-D-ribosyl)glycinamide(2-) + (6S)-5,6,7,8-tetrahydrofolate <=> 10-formyltetrahydrofolate(2-) + N(1)-(5-phospho-D-ribosyl)glycinamide(1-)  (intracellular)
   Genes: BHWA1_01444 or BHWA1_02387 or BHWA1_02509 or MetaCyc_GJI7_1436_MONOMER

50. 5-Phospho-D-ribosylamine:glycine ligase (ADP-forming), EC 6.3.4.13
   H(+) + N(1)-(5-phospho-D-ribosyl)glycinamide(1-) + ADP + phosphate <=> glycine + ATP + 5-phosphonato-D-ribosylaminium(1-)  (intracellular)
   Genes: BHWA1_01297 or MetaCyc_GJI7_1291_MONOMER

51. 5'-Inosinate phosphoribohydrolase, EC 3.2.2.12
   hypoxanthine + D-ribose 5-phosphate <=> IMP(2-) + H2O  (intracellular)
   Genes: BHWA1_01908

52. XMP:pyrophosphate phosphoribosyltransferase, EC 2.4.2.22, 2.4.2.8
   9H-xanthine + 5-phosphoribosyl diphosphate <=> diphosphate(3-) + 5'-xanthylate(2-)  (intracellular)
   Genes: BHWA1_01908

53. GMP:diphosphate 5-phospho-alpha-D-ribosyltransferase, EC 2.4.2.22, 2.4.2.7, 2.4.2.8
   guanine + 5-phosphoribosyl diphosphate <=> diphosphate(3-) + GMP(3-)  (intracellular)
   Genes: BHWA1_01908 or BHWA1_02056 or MetaCyc_GJI7_1896_MONOMER

54. Guanosine 5'-monophosphate phosphohydrolase, EC 3.1.3.1, 3.1.3.2, 3.1.3.25, 3.1.3.31, 3.1.3.5, 3.1.3.6, 3.6.1.11
   guanosine + phosphate <=> GMP(3-) + H2O  (intracellular)
   Genes: BHWA1_01019 or BHWA1_02618 or MetaCyc_GJI7_605_MONOMER or MetaCyc_GJI7_1014_MONOMER or MetaCyc_GJI7_2362_MONOMER or MetaCyc_GJI7_2603_MONOMER

55. GTP diphosphohydrolase (diphosphate-forming), EC 3.5.4.25, 3.6.1.19, 3.6.1.55, 3.6.1.8, 3.6.1.9
   H2O + GTP <=> H(+) + diphosphate(3-) + GMP(3-)  (intracellular)
   Genes: BHWA1_02392

56. XTP pyrophosphohydrolase, EC 3.6.1.-, 3.6.1.19
   H(+) + diphosphate(3-) + 5'-xanthylate(2-) <=> XTP(3-) + H2O  (intracellular)
   Genes: BHWA1_02392 or MetaCyc_GJI7_2378_MONOMER

57. 2'-Deoxyinosine-5'-triphosphate pyrophosphohydrolase, EC 3.6.1.-, 3.6.1.19
   dITP + H2O <=> H(+) + diphosphate(3-) + dIMP  (intracellular)
   Genes: BHWA1_02392 or MetaCyc_GJI7_2378_MONOMER

58. GTP diphosphate-lyase (cyclizing; 3',5'-cyclic-GMP-forming), EC 4.6.1.1, 4.6.1.2
   diphosphate(3-) + 3',5'-cyclic GMP(1-) <=> GTP  (intracellular)
   Genes: BHWA1_01340

59. 1-(5'-Phosphoribosyl)-5-amino-4-imidazolecarboxamide:pyrophosphate phosphoribosyltransferase, EC 2.4.2.7
   5-phosphoribosyl diphosphate + 5-amino-4-imidazolecarboxyamide <=> diphosphate(3-) + 5-amino-1-(5-phospho-D-ribosyl)imidazole-4-carboxamide(2-)  (intracellular)
   Genes: BHWA1_02056

60. 1-(5'-Phosphoribosyl)-5-amino-4-(N-succinocarboxamide)-imidazole AMP-lyase, EC 4.3.2.2
   (2S)-2-[5-amino-1-(5-O-phosphonato-beta-D-ribosyl)imidazole-4-carboxamido]succinate <=> 5-amino-1-(5-phospho-D-ribosyl)imidazole-4-carboxamide(2-) + fumarate(2-)  (intracellular)
   Genes: BHWA1_00426 or MetaCyc_GJI7_425_MONOMER

61. Xanthosine 5'-phosphate phosphohydrolase, EC 3.1.3.5
   H2O + 5'-xanthylate(2-) <=> xanthosine + phosphate  (intracellular)
   Genes: BHWA1_01019 or BHWA1_02618 or MetaCyc_GJI7_605_MONOMER or MetaCyc_GJI7_1014_MONOMER or MetaCyc_GJI7_2362_MONOMER or MetaCyc_GJI7_2603_MONOMER

62. Xanthosine:orthophosphate ribosyltransferase, EC 2.4.2.-, 2.4.2.1
   9H-xanthine + alpha-D-ribose 1-phosphate(2-) <=> xanthosine + phosphate  (intracellular)
   Genes: BHWA1_00579 or MetaCyc_GJI7_578_MONOMER

63. ATP:GDP phosphotransferase, EC 2.7.4.6, 2.7.4.8
   H(+) + GTP + ADP <=> ATP + GDP(2-)  (intracellular)
   Genes: BHWA1_00011

64. GTP phosphohydrolase, EC 3.6.1.15, 3.6.1.3, 3.6.1.5, 3.6.5.-, 3.6.5.1, 3.6.5.2, 3.6.5.3, 3.6.5.4, 3.6.5.5, 3.6.5.6, 3.6.5.n1
   H(+) + H2O + GTP <=> H(+) + GDP(2-) + phosphate  (intracellular)
   Genes: MetaCyc_GJI7_797_MONOMER or MetaCyc_GJI7_2034_MONOMER or MetaCyc_GJI7_207_MONOMER or MetaCyc_GJI7_1849_MONOMER

65. inosine:phosphate alpha-D-ribosyltransferase, EC 2.4.2.1, 2.4.2.15, 2.4.2.44
   hypoxanthine + alpha-D-ribose 1-phosphate(2-) <=> inosine + phosphate  (intracellular)
   Genes: BHWA1_00579

66. 1-(5-Phosphoribosyl)-5-amino-4-carboxyimidazole:L-aspartate ligase (ADP-forming), EC 6.3.2.6
   H(+) + (2S)-2-[5-amino-1-(5-O-phosphonato-beta-D-ribosyl)imidazole-4-carboxamido]succinate + ADP + phosphate <=> ATP + L-aspartate(1-) + 5-amino-1-(5-phosphonato-D-ribosyl)imidazole-4-carboxylate  (intracellular)
   Genes: BHWA1_01150 or MetaCyc_GJI7_1144_MONOMER

67. 5-carboxyamino-1-(5-phospho-D-ribosyl)imidazole carboxymutase, EC 5.4.99.18
   5-amino-1-(5-phosphonato-D-ribosyl)imidazole-4-carboxylate <=> 5-carboxylatoamino-1-(5-O-phosphonato-D-ribosyl)imidazole(3-)  (intracellular)
   Genes: BHWA1_01151 or MetaCyc_GJI7_1145_MONOMER

68. ATP:AMP phosphotransferase, EC 2.7.4.3
   AMP + ATP <=> 2 ADP  (intracellular)
   Genes: BHWA1_00949 or MetaCyc_GJI7_946_MONOMER

69. 2',3'-Cyclic GMP 3'-nucleotidohydrolase, EC 3.1.4.16
   H2O + 2',3'-cyclic GMP <=> H(+) + 3'-GMP  (intracellular)
   Genes: BHWA1_00606

70. 2',3'-Cyclic AMP 3'-nucleotidohydrolase, EC 3.1.4.16
   H2O + 2',3'-cyclic AMP <=> H(+) + 3'-AMP  (intracellular)
   Genes: BHWA1_00606

71. ATP phosphohydrolase, EC 3.6.3.6
   H2O + ATP <=> H(+) + ADP + phosphate  (intracellular)
   Genes: BHWA1_01912 or BHWA1_01914 or BHWA1_01915 or BHWA1_01916 or BHWA1_01917 or BHWA1_01918 or MetaCyc_GJI7_630_MONOMER or MetaCyc_GJI7_2147_MONOMER or MetaCyc_GJI7_1590_MONOMER or MetaCyc_GJI7_1632_MONOMER or MetaCyc_GJI7_1809_MONOMER or MetaCyc_GJI7_1853_MONOMER or MetaCyc_GJI7_2248_MONOMER or MetaCyc_GJI7_2647_MONOMER

72. ATP:ADP phosphatransferase, EC 2.4.2.12, 2.7.4.6, 3.6.4.10
   ATP + ADP <=> ATP + ADP  (intracellular)
   Genes: BHWA1_00011

73. ATP:adenosine 5'-phosphotransferase, EC 2.7.1.20, 2.7.1.74
   H(+) + AMP + ADP <=> adenosine + ATP  (intracellular)
   Genes: BHWA1_01019 or BHWA1_02618

74. Adenosine 5'-monophosphate phosphohydrolase, EC 3.1.3.1, 3.1.3.2, 3.1.3.31, 3.1.3.5, 3.1.3.6, 3.6.1.11, 3.6.1.5, 3.6.1.9
   adenosine + phosphate <=> AMP + H2O  (intracellular)
   Genes: BHWA1_01019 or BHWA1_02618 or MetaCyc_GJI7_605_MONOMER or MetaCyc_GJI7_1014_MONOMER or MetaCyc_GJI7_2362_MONOMER or MetaCyc_GJI7_2603_MONOMER

75. Adenosine:phosphate alpha-D-ribosyltransferase, EC 2.4.2.1, 2.4.2.28
   adenosine + phosphate <=> adenine + alpha-D-ribose 1-phosphate(2-)  (intracellular)
   Genes: BHWA1_00579 or MetaCyc_GJI7_578_MONOMER

76. Adenosine ribohydrolase, EC 3.2.2.1, 3.2.2.7, 3.2.2.8
   H2O + adenosine <=> adenine + beta-D-ribose  (intracellular)
   Genes: BHWA1_00579

77. D-Ribose 1,5-phosphomutase, EC 5.4.2.2, 5.4.2.7
   alpha-D-ribose 1-phosphate(2-) <=> D-ribose 5-phosphate  (intracellular)
   Genes: BHWA1_02377 or MetaCyc_GJI7_2363_MONOMER

78. guanosine:phosphate alpha-D-ribosyltransferase, EC 2.4.2.1, 2.4.2.15
   guanine + alpha-D-ribose 1-phosphate(2-) <=> guanosine + phosphate  (intracellular)
   Genes: BHWA1_00579

79. Carbamoyl-phosphate:oxamate carbamoyltransferase, EC 2.1.3.5
   oxalurate + phosphate <=> carbamoyl phosphate(2-) + oxamate  (intracellular)

80. (S)-Ureidoglycolate:NADP+ oxidoreductase, EC 1.1.1.154
   H(+) + oxalurate + NADPH <=> (-)-ureidoglycolate + NADP(+)  (intracellular)
   Genes: MetaCyc_GJI7_1636_MONOMER

Genes: BHWA1_00011, MetaCyc_GJI7_11_MONOMER, BHWA1_02377, MetaCyc_GJI7_2363_MONOMER, BHWA1_00403, BHWA1_00404, MetaCyc_GJI7_402_MONOMER, MetaCyc_GJI7_403_MONOMER, BHWA1_01148, MetaCyc_GJI7_1142_MONOMER, BHWA1_01297, MetaCyc_GJI7_1291_MONOMER, BHWA1_01444, BHWA1_02387, BHWA1_02509, MetaCyc_GJI7_1436_MONOMER, BHWA1_01445, MetaCyc_GJI7_1437_MONOMER, MetaCyc_GJI7_2494_MONOMER, BHWA1_00426, MetaCyc_GJI7_425_MONOMER, BHWA1_01150, MetaCyc_GJI7_1144_MONOMER, BHWA1_01095, BHWA1_01340, MetaCyc_GJI7_1335_MONOMER, BHWA1_02148, BHWA1_02325, BHWA1_02326, BHWA1_00584, BHWA1_01258, BHWA1_01921, BHWA1_02296, BHWA1_02587, BHWA1_00949, MetaCyc_GJI7_946_MONOMER, BHWA1_01817, MetaCyc_GJI7_1805_MONOMER, BHWA1_01019, BHWA1_02618, MetaCyc_GJI7_605_MONOMER, MetaCyc_GJI7_1014_MONOMER, MetaCyc_GJI7_2362_MONOMER, MetaCyc_GJI7_2603_MONOMER, BHWA1_02056, MetaCyc_GJI7_2043_MONOMER, BHWA1_00579, MetaCyc_GJI7_578_MONOMER, BHWA1_01698, MetaCyc_GJI7_1689_MONOMER, BHWA1_02208, MetaCyc_GJI7_2195_MONOMER, BHWA1_02581, MetaCyc_GJI7_2566_MONOMER, MetaCyc_GJI7_1100_MONOMER, BHWA1_01908, MetaCyc_GJI7_1896_MONOMER, BHWA1_00673, MetaCyc_GJI7_671_MONOMER, BHWA1_02433, MetaCyc_GJI7_2419_MONOMER, BHWA1_02392, MetaCyc_GJI7_2378_MONOMER, BHWA1_00606, BHWA1_01146, MetaCyc_GJI7_1140_MONOMER, BHWA1_00063, MetaCyc_GJI7_63_MONOMER, BHWA1_01151, MetaCyc_GJI7_1145_MONOMER, BHWA1_01912, BHWA1_01914, BHWA1_01915, BHWA1_01916, BHWA1_01917, BHWA1_01918, MetaCyc_GJI7_630_MONOMER, MetaCyc_GJI7_2147_MONOMER, MetaCyc_GJI7_1590_MONOMER, MetaCyc_GJI7_1632_MONOMER, MetaCyc_GJI7_1809_MONOMER, MetaCyc_GJI7_1853_MONOMER, MetaCyc_GJI7_2248_MONOMER, MetaCyc_GJI7_2647_MONOMER, MetaCyc_GJI7_1636_MONOMER, MetaCyc_GJI7_797_MONOMER, MetaCyc_GJI7_2034_MONOMER, MetaCyc_GJI7_207_MONOMER, MetaCyc_GJI7_1849_MONOMER

Subsystem: Purine metabolism